Reactions with no subsystem in Lactiplantibacillus plantarum (part 2 of 2)
Subsystem of Lactobacillus plantarum strain Nizo2741 (Tjmoutinho/Lactobacillus), a genome-scale metabolic model of Lactiplantibacillus plantarum. It holds 291 reactions and 247 genes.

143. 14-methyl-3-oxo-hexa-decanoyl-ACP:NADP+ oxidoreductase (rxn05380_c), EC 1.1.1.0
   NADPH + H+ + 14-methyl-3-oxo-hexa-decanoyl-ACP → NADP + 14-methyl-3-hydroxy-hexa-decanoyl-ACP  (cytosol)

144. 14-methyl-3-hydroxy-hexa-decanoyl-ACP hydro-lyase (rxn05381_c), EC 4.2.1.0
   14-methyl-3-hydroxy-hexa-decanoyl-ACP → H2O + 14-methyl-trans-hexa-dec-2-enoyl-ACP  (cytosol)

145. 14-methyl-trans-hexa-dec-2-enoyl-ACP:NAD+ oxidoreductase (A-specific) (rxn05438_c), EC 1.3.1.0
   NADH + H+ + 14-methyl-trans-hexa-dec-2-enoyl-ACP → NAD + 14-methyl-hexa-decanoyl-ACP  (cytosol)
   Genes: 1590_._208_._peg_._202

146. DNA replication (rxn13783_c)
   → DNA replication  (cytosol)
   Genes: 1590_._208_._peg_._1307 and 1590_._208_._peg_._1313 and 1590_._208_._peg_._144 and 1590_._208_._peg_._160 and 1590_._208_._peg_._1686 and 1590_._208_._peg_._2086 and 1590_._208_._peg_._2088 and 1590_._208_._peg_._2089 and 1590_._208_._peg_._2092 and 1590_._208_._peg_._2093 and 1590_._208_._peg_._350 and 1590_._208_._peg_._351 and 1590_._208_._peg_._358 and 1590_._208_._peg_._383 and 1590_._208_._peg_._392 and 1590_._208_._peg_._393 and 1590_._208_._peg_._400 and 1590_._208_._peg_._52 and 1590_._208_._peg_._840

147. ATP:guanidinoethyyl-methyl-phosphate phosphotransferase (rxn03046_c), EC 2.7.3.7
   ATP + Guanidinoethyl methyl phosphate ⇌ ADP + H+ + N'-Phosphoguanidinoethyl methyl phosphate  (cytosol)
   Genes: 1590_._208_._peg_._1443

148. ATP:D-ribose-5-phosphate 1-phosphotransferase (rxn00771_c), EC 2.7.1.18
   ATP + H+ + ribose-5-phosphate ⇌ ADP + Ribose 1,5-bisphosphate  (cytosol)
   Genes: 1590_._208_._peg_._3241

149. isopentadecanoyl-lipoteichoic acid synthesis (n=24), linked, glucose substituted (rxn10304_c), EC 2.4.1.52
   24 UDP-glucose + Isopentadecanoyllipoteichoic acid (n=24), linked, unsubstituted ⇌ 24 UDP + Isopentadecanoyllipoteichoic acid (n=24), linked, glucose substituted  (cytosol)
   Genes: 1590_._208_._peg_._1718 or 1590_._208_._peg_._632 or 1590_._208_._peg_._633 or 1590_._208_._peg_._634

150. isohexadecanoyl-phosphatidate cytidylyltransferase (rxn10225_c), EC 2.7.7.41
   CTP + 1,2-diisohexadecanoyl-sn-glycerol 3-phosphate ⇌ PPi + H+ + CDP-1,2-diisohexadecanoylglycerol  (cytosol)
   Genes: 1590_._208_._peg_._526

151. rxn03463 (rxn03463_c), EC 2.4.99.8
   CMP-N-acetylneuraminate + GT1a ⇌ CMP + H+ + GQ1  (cytosol)
   Genes: 1590_._208_._peg_._132

152. Acylneuraminyl hydrolase (rxn03465_c), EC 3.2.1.18
   Neu5Ac + GT1b ⇌ H2O + GQ1  (cytosol)
   Genes: 1590_._208_._peg_._2147

153. Lactose galactohydrolase (rxn00816_c), EC 3.2.1.108, 3.2.1.23
   H2O + LACT ⇌ D-Glucose + Galactose  (cytosol)
   Genes: 1590_._208_._peg_._2557 or 1590_._208_._peg_._2570 or 1590_._208_._peg_._2556 or 1590_._208_._peg_._2570

154. Maltodextrin glucosidase (maltopentaose) (rxn08934_c)
   H2O + Maltopentaose ⇌ D-Glucose + Maltotetraose  (cytosol)
   Genes: 1590_._208_._peg_._1911 or 1590_._208_._peg_._1914 or 1590_._208_._peg_._1928

155. Maltodextrin glucosidase (maltohexaose) (rxn08935_c)
   H2O + Maltohexaose ⇌ D-Glucose + Maltopentaose  (cytosol)
   Genes: 1590_._208_._peg_._1911 or 1590_._208_._peg_._1914 or 1590_._208_._peg_._1928

156. Maltodextrin glucosidase (maltotetraose) (rxn08933_c)
   H2O + Maltotetraose ⇌ D-Glucose + Amylotriose  (cytosol)
   Genes: 1590_._208_._peg_._1911 or 1590_._208_._peg_._1914 or 1590_._208_._peg_._1928

157. D-glucose aldose-ketose-isomerase (rxn00223_c), EC 5.3.1.5
   D-Glucose ⇌ D-Fructose  (cytosol)
   Genes: 1590_._208_._peg_._2214

158. ATP:D-fructose 6-phosphotransferase (rxn00547_c), EC 2.7.1.1, 2.7.1.4
   ATP + D-Fructose ⇌ ADP + H+ + D-fructose-6-phosphate  (cytosol)
   Genes: 1590_._208_._peg_._1918 or 1590_._208_._peg_._2140 or 1590_._208_._peg_._2840

159. ITP:D-fructose-6-phosphate 1-phosphotransferase (rxn00557_c), EC 2.7.1.11
   ITP + D-fructose-6-phosphate ⇌ H+ + IDP + D-fructose-1,6-bisphosphate  (cytosol)
   Genes: 1590_._208_._peg_._1583 or 1590_._208_._peg_._617

160. UTP:D-fructose-6-phosphate 1-phosphotransferase (rxn00556_c), EC 2.7.1.11
   UTP + D-fructose-6-phosphate ⇌ UDP + H+ + D-fructose-1,6-bisphosphate  (cytosol)
   Genes: 1590_._208_._peg_._1583 or 1590_._208_._peg_._617

161. ADP:D-fructose-6-phosphate 1-phosphotransferase (rxn04043_c), EC 2.7.1.146
   ADP + D-fructose-6-phosphate ⇌ AMP + 2 H+ + D-fructose-1,6-bisphosphate  (cytosol)
   Genes: 1590_._208_._peg_._2118 or 1590_._208_._peg_._792

162. CTP:D-fructose-6-phosphate 1-phosphotransferase (rxn00554_c), EC 2.7.1.11
   CTP + D-fructose-6-phosphate ⇌ H+ + CDP + D-fructose-1,6-bisphosphate  (cytosol)
   Genes: 1590_._208_._peg_._1583 or 1590_._208_._peg_._617

163. D-Mannitol-1-phosphate:NAD+ 5-oxidoreductase (rxn00546_c), EC 1.1.1.17
   NAD + D-mannitol-1-phosphate ⇌ NADH + H+ + D-fructose-6-phosphate  (cytosol)
   Genes: 1590_._208_._peg_._1873 or 1590_._208_._peg_._1873

164. D-mannose-6-phosphate aldose-ketose-isomerase (rxn00559_c), EC 5.3.1.8
   D-mannose-6-phosphate ⇌ D-fructose-6-phosphate  (cytosol)
   Genes: 1590_._208_._peg_._3238

165. D-glucose-6-phosphate aldose-ketose-isomerase (rxn00558_c), EC 5.3.1.9
   D-glucose-6-phosphate ⇌ D-fructose-6-phosphate  (cytosol)
   Genes: 1590_._208_._peg_._2214

166. Maltodextrin glucosidase (maltoheptaose) (rxn08936_c)
   H2O + Maltoheptaose ⇌ D-Glucose + Maltohexaose  (cytosol)
   Genes: 1590_._208_._peg_._1911 or 1590_._208_._peg_._1914 or 1590_._208_._peg_._1928

167. beta-glucosidase (methyl-alpha-D-glucoside) (rxn09978_c), EC 3.2.1.21
   H2O + alpha-Methyl-D-glucoside ⇌ D-Glucose + Methanol  (cytosol)
   Genes: 1590_._208_._peg_._2147

168. beta-glucosidase (rxn09979_c), EC 3.2.1.21
   H2O + beta-Methylglucoside ⇌ D-Glucose + Methanol  (cytosol)
   Genes: 1590_._208_._peg_._2147

169. Gal-beta1->3GalNAc-beta1->4Gal-beta1->4Glc-beta1->1'Cer galactohydrolase (rxn03462_c), EC 3.2.1.23
   H2O + GA1 ⇌ Galactose + GA2  (cytosol)
   Genes: 1590_._208_._peg_._2570

170. rxn06752 (rxn06752_c), EC 3.2.1.18
   H2O + GM2 ⇌ Neu5Ac + GA2  (cytosol)
   Genes: 1590_._208_._peg_._2147

171. rxn06394 (rxn06394_c), EC 3.2.1.18
   Neu5Ac + LacCer ⇌ H2O + GM3  (cytosol)
   Genes: 1590_._208_._peg_._2147

172. rxn03467 (rxn03467_c), EC 3.2.1.18
   H2O + GT1b ⇌ Neu5Ac + GD1b  (cytosol)
   Genes: 1590_._208_._peg_._2147

173. rxn06760 (rxn06760_c), EC 3.2.1.18
   Neu5Ac + GM1 ⇌ H2O + GD1a  (cytosol)
   Genes: 1590_._208_._peg_._2147

174. rxn03185 (rxn03185_c), EC 2.4.99.8
   CMP-N-acetylneuraminate + GD1a ⇌ CMP + H+ + GT1b  (cytosol)
   Genes: 1590_._208_._peg_._132

175. rxn06759 (rxn06759_c), EC 2.4.99.8
   CMP-N-acetylneuraminate + GM1 ⇌ CMP + H+ + GD1b  (cytosol)
   Genes: 1590_._208_._peg_._132

176. ATP:nucleoside-phosphate phosphotransferase (rxn05814_c), EC 2.7.4.4
   ATP + Nucleoside phosphate ⇌ ADP + NDP  (cytosol)
   Genes: 1590_._208_._peg_._141

177. myristoyl-lipoteichoic acid synthesis (n=24), unlinked, D-alanine substituted (rxn10317_c)
   24 ATP + 24 D-Alanine + Myristoyllipoteichoic acid (n=24), linked, unsubstituted → 24 PPi + 24 AMP + 50 H+ + Myristoyllipoteichoic acid (n=24), linked, D-alanine substituted  (cytosol)
   Genes: 1590_._208_._peg_._496

178. L-Serine hydro-lyase (adding homocysteine) (rxn00953_c), EC 4.2.1.22
   L-Serine + Homocysteine ⇌ H2O + Cystathionine  (cytosol)
   Genes: 1590_._208_._peg_._1862 or 1590_._208_._peg_._1862

179. CDP-diacylglycerol synthetase (n-C14:1) (rxn08308_c), EC 2.7.7.41
   CTP + 1,2-ditetradec-7-enoyl-sn-glycerol 3-phosphate ⇌ PPi + H+ + CDP-1,2-ditetradec-7-enoylglycerol  (cytosol)
   Genes: 1590_._208_._peg_._526

180. NADH dehydrogenase (menaquinone-8 & 0 protons) (rxn08971_c), EC 1.6.5.3
   NADH + H+ + Menaquinone 8 → NAD + Menaquinol 8  (cytosol)
   Genes: 1590_._208_._peg_._956

181. quinone reductase (rxn08976_c), EC 1.6.5.2, 1.6.5.3
   NADH + H+ + 2-Demethylmenaquinone 8 → NAD + 2-Demethylmenaquinol 8  (cytosol)
   Genes: 1590_._208_._peg_._956

182. rxn02687 (rxn02687_c), EC 1.1.1.379, 1.2.1.-
   NAD + (R)-Mandelate ⇌ NADH + H+ + Benzoylformate  (cytosol)
   Genes: 1590_._208_._peg_._2270

183. ATP:sedoheptulose 1-phosphotransferase (rxn02703_c), EC 2.7.1.3
   ATP + Volemulose ⇌ ADP + Sedoheptulose 1-phosphate  (cytosol)
   Genes: 1590_._208_._peg_._1498

184. reduced-riboflavin:NAD+ oxidoreductase (rxn08521_c), EC 1.5.1.30, 1.5.1.41
   NADH + 2 H+ + Riboflavin ⇌ NAD + Reduced riboflavin  (cytosol)
   Genes: 1590_._208_._peg_._129

185. 2-Acetolactate carboxy-lyase (rxn02113_c), EC 4.1.1.5
   H+ + ALCTT → CO2 + ACTN  (cytosol)
   Genes: 1590_._208_._peg_._506

186. NAD kinase (dTTP) (rxn10060_c), EC 2.7.1.23
   NAD + TTP ⇌ NADP + H+ + dTDP  (cytosol)
   Genes: 1590_._208_._peg_._1034

187. methionyl aminopeptidase (rxn12638_c)
   H2O + gly-pro-L → Glycine + L-Proline  (cytosol)
   Genes: 1590_._208_._peg_._1861 or 1590_._208_._peg_._125

188. isotetradecanoyl-phosphatidate cytidylyltransferase (rxn10222_c), EC 2.7.7.41
   CTP + 1,2-diisotetradecanoyl-sn-glycerol 3-phosphate ⇌ PPi + H+ + CDP-1,2-diisotetradecanoylglycerol  (cytosol)
   Genes: 1590_._208_._peg_._526

189. lactate oxidation (rxn08792_c), EC 1.1.2.3
   L-Lactate + Ubiquinone-8 → Pyruvate + Ubiquinol-8  (cytosol)
   Genes: 1590_._208_._peg_._1657 or 1590_._208_._peg_._3075 or 1590_._208_._peg_._3268 or 1590_._208_._peg_._915 or 1590_._208_._peg_._987

190. 2-Acetolactate pyruvate-lyase (carboxylating) (rxn02185_c), EC 2.2.1.6
   TPP + ALCTT ⇌ Pyruvate + 2-Hydroxyethyl-ThPP  (cytosol)
   Genes: 1590_._208_._peg_._1579

191. Biuret amidohydrolase (rxn03848_c), EC 3.5.1.84
   H2O + H+ + Biuret ⇌ CO2 + NH3 + Urea  (cytosol)
   Genes: 1590_._208_._peg_._2981 or 1590_._208_._peg_._818

192. D-ribose aldose-ketose-isomerase (rxn00798_c), EC 5.3.1.20
   D-Ribose ⇌ D-Ribulose  (cytosol)
   Genes: 1590_._208_._peg_._179

193. isopentadecanoyl-lipoteichoic acid synthesis (n=24), unlinked, D-alanine substituted (rxn10322_c)
   24 ATP + 24 D-Alanine + Isopentadecanoyllipoteichoic acid (n=24), linked, unsubstituted → 24 PPi + 24 AMP + 48 H+ + Isopentadecanoyllipoteichoic acid (n=24), linked, D-alanine substituted  (cytosol)
   Genes: 1590_._208_._peg_._496

194. 14-methyl-trans-pentadec-2-enoyl-ACP:NAD+ oxidoreductase (A-specific) (rxn05450_c), EC 1.3.1.0
   NADH + H+ + 14-methyl-trans-pentadec-2-enoyl-ACP → NAD + 14-methyl-pentadecanoyl-ACP  (cytosol)
   Genes: 1590_._208_._peg_._202

195. Undecaprenyl-diphospho-N-acetylmuramoyl-(N-acetylglucosamine)- (rxn03406_c), EC 6.3.1.2
   ATP + NH3 + Undecaprenyl-diphospho-N-acetylmuramoyl-(N-acetylglucosamine)-L-alanyl-D-glutamyl-L-lysyl-D-alanyl-D-alanine → ADP + Phosphate + H+ + Undecaprenyl-diphospho-N-acetylmuramoyl-(N-acetylglucosamine)-L-alanyl-D-glutaminyl-L-lysyl-D-alanyl-D-alanine  (cytosol)
   Genes: 1590_._208_._peg_._113

196. 10-methyl-trans-undec-2-enoyl-ACP:NAD+ oxidoreductase (A-specific) (rxn05448_c), EC 1.3.1.0
   NADH + H+ + 10-methyl-trans-undec-2-enoyl-ACP → NAD + 10-methyl-undecanoyl-ACP  (cytosol)
   Genes: 1590_._208_._peg_._202

197. 10-methyl-undecanoyl-ACP:malonyl-[acyl-carrier-protein] C-acyltransferase (decarboxylating) (rxn05425_c), EC 2.3.1.0
   Malonyl-acyl-carrierprotein- + 10-methyl-undecanoyl-ACP → CO2 + ACP + 12-methyl-3-oxo-tridecanoyl-ACP  (cytosol)
   Genes: (1590_._208_._peg_._192 or 1590_._208_._peg_._684) and 1590_._208_._peg_._196

198. 6-methyl-trans-hept-2-enoyl-ACP:NAD+ oxidoreductase (A-specific) (rxn05446_c), EC 1.3.1.0
   NADH + H+ + 6-methyl-trans-hept-2-enoyl-ACP → NAD + 6-methyl-heptanoyl-ACP  (cytosol)
   Genes: 1590_._208_._peg_._202

199. 6-methyl-heptanoyl-ACP:malonyl-[acyl-carrier-protein] C-acyltransferase (decarboxylating) (rxn05417_c), EC 2.3.1.0
   Malonyl-acyl-carrierprotein- + 6-methyl-heptanoyl-ACP → CO2 + ACP + 8-methyl-3-oxo-nonanoyl-ACP  (cytosol)
   Genes: (1590_._208_._peg_._192 or 1590_._208_._peg_._684) and 1590_._208_._peg_._196

200. guanylate kinase (GMP:dATP) (rxn09562_c)
   H+ + dATP + GMP ⇌ GDP + dADP  (cytosol)
   Genes: 1590_._208_._peg_._141

201. rxn03282 (rxn03282_c), EC 1.1.1.1
   NAD + 5beta-Cholestane-3alpha,7alpha,26-triol ⇌ NADH + H+ + 3alpha,7alpha-Dihydroxy-5beta-cholestan-26-al  (cytosol)
   Genes: 1590_._208_._peg_._187 or 1590_._208_._peg_._2116 or 1590_._208_._peg_._2687 or 1590_._208_._peg_._2922 or 1590_._208_._peg_._939

202. Isomaltose 6-alpha-D-glucanohydrolase (rxn01259_c), EC 3.2.1.10
   H2O + Brachiose → 2 D-Glucose  (cytosol)
   Genes: 1590_._208_._peg_._1911 or 1590_._208_._peg_._1914 or 1590_._208_._peg_._1928

203. RNA transcription (rxn13784_c)
   → RNA transcription  (cytosol)
   Genes: 1590_._208_._peg_._1589 and 1590_._208_._peg_._159 and 1590_._208_._peg_._1590 and 1590_._208_._peg_._1622 and 1590_._208_._peg_._2041 and 1590_._208_._peg_._2042 and 1590_._208_._peg_._2094 and 1590_._208_._peg_._465 and 1590_._208_._peg_._519

204. farnesyl-diphosphate:farnesyl-diphosphate farnesyltransferase (4,4'-diapophytoene forming) (rxn11684_c), EC 2.5.1.96
   2 PPi + 2 H+ + Dehydrosqualene → 2 Farnesyldiphosphate  (cytosol)
   Genes: 1590_._208_._peg_._1091

205. N-Methylhexanamide amidohydrolase (rxn02584_c), EC 3.5.1.39
   H2O + N-Methylhexanamide ⇌ Methanamine + Hexanoate  (cytosol)
   Genes: 1590_._208_._peg_._751

206. CDP-diacylglycerol synthetase (n-C12:0) (rxn08306_c), EC 2.7.7.41
   CTP + 1,2-didodecanoyl-sn-glycerol 3-phosphate ⇌ PPi + H+ + CDP-1,2-didodecanoylglycerol  (cytosol)
   Genes: 1590_._208_._peg_._526

207. alpha-D-Hexose 1-phosphate 1,6-phosphomutase (rxn02379_c), EC 5.4.2.2
   alpha-D-Hexose 1-phosphate ⇌ alpha-D-Hexose 6-phosphate  (cytosol)
   Genes: 1590_._208_._peg_._2020 or 1590_._208_._peg_._2067

208. aldehyde dehydrogenase (aminoacetaldehyde, NAD) (rxn05735_c)
   H2O + NAD + Aminoacetaldehyde → NADH + Glycine + 2 H+  (cytosol)
   Genes: 1590_._208_._peg_._2034

209. Acetyl-CoA:maltose O-acetyltransferase (rxn01133_c), EC 2.3.1.79
   Acetyl-CoA + Maltose → CoA + Acetyl-maltose  (cytosol)
   Genes: 1590_._208_._peg_._2493

210. isotetradecanoyl-lipoteichoic acid synthesis (n=24), unlinked, D-alanine substituted (rxn10321_c)
   24 ATP + 24 D-Alanine + Isotetradecanoyllipoteichoic acid (n=24), linked, unsubstituted → 24 PPi + 24 AMP + 48 H+ + Isotetradecanoyllipoteichoic acid (n=24), linked, D-alanine substituted  (cytosol)
   Genes: 1590_._208_._peg_._496

211. aminopeptidase (rxn12643_c), EC 3.4.13.18
   H2O + Ala-Leu → L-Alanine + L-Leucine  (cytosol)
   Genes: 1590_._208_._peg_._1861 or 1590_._208_._peg_._125

212. Secondary_alcohol:NAD+ oxidoreductase (rxn05872_c), EC 1.1.1.1
   NAD + Secondary alcohol ⇌ NADH + H+ + Ketone  (cytosol)
   Genes: 1590_._208_._peg_._187 or 1590_._208_._peg_._2116 or 1590_._208_._peg_._2687 or 1590_._208_._peg_._2922 or 1590_._208_._peg_._939

213. myristoyl-lipoteichoic acid synthesis (n=24), linked, glucose substituted (rxn10299_c), EC 2.4.1.52
   24 UDP-glucose + Myristoyllipoteichoic acid (n=24), linked, unsubstituted ⇌ 24 UDP + Myristoyllipoteichoic acid (n=24), linked, glucose substituted  (cytosol)
   Genes: 1590_._208_._peg_._1718 or 1590_._208_._peg_._632 or 1590_._208_._peg_._633 or 1590_._208_._peg_._634

214. Protein biosynthesis (rxn13782_c)
   → Protein biosynthesis  (cytosol)
   Genes: (1590_._208_._peg_._102 or 1590_._208_._peg_._707) and (1590_._208_._peg_._1040 or 1590_._208_._peg_._1610) and (1590_._208_._peg_._1538 or 1590_._208_._peg_._259) and (1590_._208_._peg_._1584 or 1590_._208_._peg_._3111) and 1590_._208_._peg_._1063 and 1590_._208_._peg_._122 and 1590_._208_._peg_._124 and 1590_._208_._peg_._145 and 1590_._208_._peg_._153 and 1590_._208_._peg_._1592 and 1590_._208_._peg_._1593 and 1590_._208_._peg_._1596 and 1590_._208_._peg_._1597 and 1590_._208_._peg_._1598 and 1590_._208_._peg_._1599 and 1590_._208_._peg_._1600 and 1590_._208_._peg_._1601 and 1590_._208_._peg_._1602 and 1590_._208_._peg_._1603 and 1590_._208_._peg_._1604 and 1590_._208_._peg_._1605 and 1590_._208_._peg_._1606 and 1590_._208_._peg_._1607 and 1590_._208_._peg_._1608 and 1590_._208_._peg_._1609 and 1590_._208_._peg_._1611 and 1590_._208_._peg_._1612 and 1590_._208_._peg_._1613 and 1590_._208_._peg_._1614 and 1590_._208_._peg_._1615 and 1590_._208_._peg_._1616 and 1590_._208_._peg_._1620 and 1590_._208_._peg_._1621 and 1590_._208_._peg_._1623 and 1590_._208_._peg_._1635 and 1590_._208_._peg_._1636 and 1590_._208_._peg_._164 and 1590_._208_._peg_._168 and 1590_._208_._peg_._1681 and 1590_._208_._peg_._1682 and 1590_._208_._peg_._1683 and 1590_._208_._peg_._2083 and 1590_._208_._peg_._2085 and 1590_._208_._peg_._2087 and 1590_._208_._peg_._2866 and 1590_._208_._peg_._3063 and 1590_._208_._peg_._3068 and 1590_._208_._peg_._3102 and 1590_._208_._peg_._3137 and 1590_._208_._peg_._3157 and 1590_._208_._peg_._3289 and 1590_._208_._peg_._467 and 1590_._208_._peg_._468 and 1590_._208_._peg_._475 and 1590_._208_._peg_._482 and 1590_._208_._peg_._483 and 1590_._208_._peg_._53 and 1590_._208_._peg_._531 and 1590_._208_._peg_._55 and 1590_._208_._peg_._56 and 1590_._208_._peg_._575 and 1590_._208_._peg_._628 and 1590_._208_._peg_._701 and 1590_._208_._peg_._702 and 1590_._208_._peg_._712 and 1590_._208_._peg_._713 and 1590_._208_._peg_._734 and 1590_._208_._peg_._769 and 1590_._208_._peg_._841 and 1590_._208_._peg_._842 and 1590_._208_._peg_._91 and 1590_._208_._peg_._92

215. CDP-diacylglycerol synthetase (n-C16:1) (rxn08310_c), EC 2.7.7.41
   CTP + 1,2-dihexadec-9-enoyl-sn-glycerol 3-phosphate ⇌ PPi + H+ + CDP-1,2-dihexadec-9-enoylglycerol  (cytosol)
   Genes: 1590_._208_._peg_._526

216. anteisopentadecanoyl-phosphatidate cytidylyltransferase (rxn10224_c), EC 2.7.7.41
   CTP + 1,2-dianteisopentadecanoyl-sn-glycerol 3-phosphate ⇌ PPi + H+ + CDP-1,2-dianteisopentadecanoylglycerol  (cytosol)
   Genes: 1590_._208_._peg_._526

217. palmitoyl-lipoteichoic acid synthesis (n=24), unlinked, D-alanine substituted (rxn10316_c)
   24 ATP + 24 D-Alanine + Palmitoyllipoteichoic acid (n=24), linked, unsubstituted → 24 PPi + 24 AMP + 48 H+ + Palmitoyllipoteichoic acid (n=24), linked, D-alanine substituted  (cytosol)
   Genes: 1590_._208_._peg_._496

218. isohexadecanoyl-lipoteichoic acid synthesis (n=24), unlinked, D-alanine substituted (rxn10324_c)
   24 ATP + 24 D-Alanine + Isohexadecanoyllipoteichoic acid (n=24), linked, unsubstituted → 24 PPi + 24 AMP + 48 H+ + Isohexadecanoyllipoteichoic acid (n=24), linked, D-alanine substituted  (cytosol)
   Genes: 1590_._208_._peg_._496

219. Maltodextrin glucosidase (dextrin) (rxn09989_c)
   5 H2O + Dextrin → 6 D-Glucose  (cytosol)
   Genes: 1590_._208_._peg_._1911 or 1590_._208_._peg_._1914 or 1590_._208_._peg_._1928

220. anteisopentadecanoyl-lipoteichoic acid synthesis (n=24), linked, glucose substituted (rxn10305_c), EC 2.4.1.52
   24 UDP-glucose + Anteisopentadecanoyllipoteichoic acid (n=24), linked, unsubstituted ⇌ 24 UDP + Anteisopentadecanoyllipoteichoic acid (n=24), linked, glucose substituted  (cytosol)
   Genes: 1590_._208_._peg_._1718 or 1590_._208_._peg_._632 or 1590_._208_._peg_._633 or 1590_._208_._peg_._634

221. UDPglucosamine 4-epimerase (rxn02737_c), EC 5.1.3.16
   UDP-glucosamine ⇌ UDP-galactosamine  (cytosol)
   Genes: 1590_._208_._peg_._1185 or 1590_._208_._peg_._1317 or 1590_._208_._peg_._2559 or 1590_._208_._peg_._860

222. Arbutin 6-phosphate glucohydrolase (rxn08025_c), EC 3.2.1.86
   H2O + Arbutin-6P ⇌ D-glucose-6-phosphate + Quinol  (cytosol)
   Genes: 1590_._208_._peg_._2428 or 1590_._208_._peg_._2429 or 1590_._208_._peg_._2456 or 1590_._208_._peg_._2517 or 1590_._208_._peg_._2518 or 1590_._208_._peg_._2530 or 1590_._208_._peg_._2754 or 1590_._208_._peg_._3045 or 1590_._208_._peg_._3150 or 1590_._208_._peg_._565

223. trehalose 6-phosphate:phosphate b-D-glucosyltransferase (rxn04020_c), EC 2.4.1.216
   Phosphate + Trehalose 6-phosphate ⇌ D-glucose-6-phosphate + beta-D-Glucose 1-phosphate  (cytosol)
   Genes: 1590_._208_._peg_._2066

224. 6-phospho-beta-glucosidase (rxn09992_c)
   H2O + Salicin-6P → D-glucose-6-phosphate + Saligenin  (cytosol)
   Genes: 1590_._208_._peg_._2428 or 1590_._208_._peg_._2429 or 1590_._208_._peg_._2456 or 1590_._208_._peg_._2517 or 1590_._208_._peg_._2518 or 1590_._208_._peg_._2530 or 1590_._208_._peg_._2754 or 1590_._208_._peg_._3045 or 1590_._208_._peg_._3150 or 1590_._208_._peg_._565

225. citrate oxaloacetate-lyase (forming acetate from the pro-S carboxymethyl group of citrate) (rxn00265_c), EC 4.1.3.6
   Citrate ⇌ Acetate + Oxaloacetate  (cytosol)
   Genes: 1590_._208_._peg_._1663 or 1590_._208_._peg_._1664 or 1590_._208_._peg_._1662

226. ATP:erythritol 4-phosphotransferase (rxn01754_c), EC 2.7.1.27
   ATP + Phycite ⇌ ADP + D-Erythritol 4-phosphate  (cytosol)
   Genes: 1590_._208_._peg_._1436 or 1590_._208_._peg_._898

227. 3-Oxooctodecanoyl-ACP:malonyl-[acyl-carrier-protein] C-acyltransferase (decarboxylating) (rxn05460_c), EC 2.3.1.0
   hexadecanoyl-acp + Malonyl-acyl-carrierprotein- → CO2 + ACP + 3-Oxooctodecanoyl-ACP  (cytosol)
   Genes: (1590_._208_._peg_._192 or 1590_._208_._peg_._684) and 1590_._208_._peg_._196

228. rxn04132 (rxn04132_c)
   H2O + 5-Hydroxyisourate → CO2 + H+ + (R)-Allantoin  (cytosol)

229. L-Lactate dehydrogenase (menaquinone) (rxn08793_c), EC 1.1.2.3
   L-Lactate + Menaquinone 8 → Pyruvate + Menaquinol 8  (cytosol)
   Genes: 1590_._208_._peg_._1657 or 1590_._208_._peg_._3075 or 1590_._208_._peg_._3268 or 1590_._208_._peg_._915 or 1590_._208_._peg_._987

230. anteisopentadecanoyl-lipoteichoic acid synthesis (n=24), unlinked, D-alanine substituted (rxn10323_c)
   24 ATP + 24 D-Alanine + Anteisopentadecanoyllipoteichoic acid (n=24), linked, unsubstituted → 24 PPi + 24 AMP + 47 H+ + Anteisopentadecanoyllipoteichoic acid (n=24), linked, D-alanine substituted  (cytosol)
   Genes: 1590_._208_._peg_._496

231. Se-Adenosylselenohomocysteine hydrolase (rxn03378_c), EC 3.3.1.1
   H2O + Se-Adenosylselenohomocysteine ⇌ Adenosine + Selenohomocysteine  (cytosol)
   Genes: 1590_._208_._peg_._182

232. L-Serine hydro-lyase (adding homocysteine) (rxn03380_c), EC 4.2.1.22
   L-Serine + Selenohomocysteine ⇌ H2O + Selenocystathionine  (cytosol)
   Genes: 1590_._208_._peg_._1862

233. ATP:protein-L-histidine N(pi)-phosphotransferase (rxn06197_c), EC 2.7.13.1
   ATP + Protein histidine ⇌ ADP + H+ + Protein N-pros-phosphohistidine  (cytosol)
   Genes: 1590_._208_._peg_._1895 or 1590_._208_._peg_._801 or 1590_._208_._peg_._959

234. isotetradecanoyl-lipoteichoic acid synthesis (n=24), linked, glucose substituted (rxn10303_c), EC 2.4.1.52
   24 UDP-glucose + Isotetradecanoyllipoteichoic acid (n=24), linked, unsubstituted ⇌ 24 UDP + Isotetradecanoyllipoteichoic acid (n=24), linked, glucose substituted  (cytosol)
   Genes: 1590_._208_._peg_._1718 or 1590_._208_._peg_._632 or 1590_._208_._peg_._633 or 1590_._208_._peg_._634

235. CDP-diacylglycerol synthetase (n-C18:1) (rxn08312_c), EC 2.7.7.41
   CTP + 1,2-dioctadec-11-enoyl-sn-glycerol 3-phosphate ⇌ PPi + H+ + CDP-1,2-dioctadec-11-enoylglycerol  (cytosol)
   Genes: 1590_._208_._peg_._526

236. rxn06750 (rxn06750_c), EC 2.4.99.8
   CMP-N-acetylneuraminate + GM2 ⇌ CMP + H+ + GD2  (cytosol)
   Genes: 1590_._208_._peg_._132

237. CDP-diacylglycerol synthetase (n-C16:0) (rxn08309_c), EC 2.7.7.41
   CTP + 1,2-dihexadecanoyl-sn-glycerol 3-phosphate ⇌ PPi + H+ + CDP-1,2-dihexadecanoylglycerol  (cytosol)
   Genes: 1590_._208_._peg_._526

238. Glycolate oxidase (rxn08655_c)
   Glycolate + Ubiquinone-8 ⇌ Glyoxalate + Ubiquinol-8  (cytosol)
   Genes: 1590_._208_._peg_._1834

239. aldehyde dehydrogenase (glyoxylate, NAD) (rxn05734_c)
   H2O + NAD + Glyoxalate ⇌ NADH + 2 H+ + Oxalate  (cytosol)
   Genes: 1590_._208_._peg_._2034

240. PPTT (rxn03892_c), EC 2.5.1.-, 2.5.1.33
   Isopentenyldiphosphate + pendp → PPi + H+ + all-trans-Hexaprenyl diphosphate  (cytosol)
   Genes: (1590_._208_._peg_._1624 or 1590_._208_._peg_._1693) or 1590_._208_._peg_._1625

241. trans-hexaprenyltranstransferase (rxn03891_c), EC 2.5.1.-, 2.5.1.30
   Isopentenyldiphosphate + all-trans-Hexaprenyl diphosphate → PPi + H+ + all-trans-Heptaprenyl diphosphate  (cytosol)
   Genes: (1590_._208_._peg_._1624 or 1590_._208_._peg_._1693) and 1590_._208_._peg_._1625

242. rxn12008 (rxn12008_c), EC 2.5.1.-
   Isopentenyldiphosphate + all-trans-Heptaprenyl diphosphate → PPi + H+ + Farnesylfarnesylgeraniol  (cytosol)

243. 4-methyl-trans-pent-2-enoyl-ACP:NAD+ oxidoreductase (A-specific) (rxn05445_c), EC 1.3.1.0
   NADH + H+ + 4-methyl-trans-pent-2-enoyl-ACP → NAD + 4-methyl-pentanoyl-ACP  (cytosol)
   Genes: 1590_._208_._peg_._202

244. 4-methyl-pentanoyl-ACP:malonyl-[acyl-carrier-protein] C-acyltransferase (decarboxylating) (rxn05413_c), EC 2.3.1.0
   Malonyl-acyl-carrierprotein- + 4-methyl-pentanoyl-ACP → CO2 + ACP + 6-methyl-3-oxo-heptanoyl-ACP  (cytosol)
   Genes: (1590_._208_._peg_._192 or 1590_._208_._peg_._684) and 1590_._208_._peg_._196

245. 12-methyl-trans-tridec-2-enoyl-ACP:NAD+ oxidoreductase (A-specific) (rxn05449_c), EC 1.3.1.0
   NADH + H+ + 12-methyl-trans-tridec-2-enoyl-ACP → NAD + 12-methyl-tridecanoyl-ACP  (cytosol)
   Genes: 1590_._208_._peg_._202

246. 12-methyl-tridecanoyl-ACP:malonyl-[acyl-carrier-protein] C-acyltransferase (decarboxylating) (rxn05429_c), EC 2.3.1.0
   Malonyl-acyl-carrierprotein- + 12-methyl-tridecanoyl-ACP → CO2 + ACP + 14-methyl-3-oxo-pentadecanoyl-ACP  (cytosol)
   Genes: (1590_._208_._peg_._192 or 1590_._208_._peg_._684) and 1590_._208_._peg_._196

247. [Protein]-L-serine epimerase (rxn06870_c), EC 5.1.1.16
   Protein serine ⇌ [Protein]-D-serine  (cytosol)
   Genes: 1590_._208_._peg_._777

248. ADP:D-ribose-5-phosphate adenylyltransferase (rxn00773_c), EC 2.7.7.35
   ADP + ribose-5-phosphate ⇌ Phosphate + ADPribose  (cytosol)
   Genes: 1590_._208_._peg_._985

249. CMP-N-acetylneuraminate:alpha-N-acetylneuraminyl-2,3-beta-D-galactoside alpha-2,8-N-acetylneuraminyltransferase (rxn06728_c), EC 2.4.99.8
   CMP-N-acetylneuraminate + alpha-N-Acetylneuraminyl-2,3-beta-D-galactosyl-R ⇌ CMP + H+ + alpha-N-Acetylneuraminyl-2,8-alpha-N-acetylneuraminyl-2,3-beta-D- galactosyl-R  (cytosol)
   Genes: 1590_._208_._peg_._132

250. isohexadecanoyl-lipoteichoic acid synthesis (n=24), linked, glucose substituted (rxn10306_c), EC 2.4.1.52
   24 UDP-glucose + Isohexadecanoyllipoteichoic acid (n=24), linked, unsubstituted ⇌ 24 UDP + Isohexadecanoyllipoteichoic acid (n=24), linked, glucose substituted  (cytosol)
   Genes: 1590_._208_._peg_._1718 or 1590_._208_._peg_._632 or 1590_._208_._peg_._633 or 1590_._208_._peg_._634

251. Lysolecithin 2,3-acylmutase (rxn02391_c), EC 5.4.1.1
   3-Lysolecithin ⇌ 2-Lysolecithin  (cytosol)
   Genes: 1590_._208_._peg_._1421

252. ADP:alpha-D-aldose-1-phosphate adenylyltransferase (rxn06322_c), EC 2.7.7.36
   ADP + beta-L-Aldose 1-phosphate ⇌ Phosphate + H+ + ADP-aldose  (cytosol)
   Genes: 1590_._208_._peg_._584

253. isopentadecanoyl-phosphatidate cytidylyltransferase (rxn10223_c), EC 2.7.7.41
   CTP + 1,2-diisopentadecanoyl-sn-glycerol 3-phosphate ⇌ PPi + H+ + CDP-1,2-diisopentadecanoylglycerol  (cytosol)
   Genes: 1590_._208_._peg_._526

254. Dihydrolipoamide:NAD+ oxidoreductase (rxn01241_c), EC 1.8.1.4
   NAD + Dihydrolipoamide ⇌ NADH + H+ + Lipoamide  (cytosol)
   Genes: 1590_._208_._peg_._822

255. Glycolate oxidase (rxn08656_c)
   Glycolate + Menaquinone 8 → Glyoxalate + Menaquinol 8  (cytosol)
   Genes: 1590_._208_._peg_._1834

256. 6-phospho-beta-D-glucosyl-(1->4)-D-glucose 6-phosphoglucohydrolase (rxn00608_c), EC 3.2.1.86
   H2O + cellobiose 6-phoshate → D-Glucose + D-glucose-6-phosphate  (cytosol)
   Genes: (1590_._208_._peg_._2428 or 1590_._208_._peg_._2429 or 1590_._208_._peg_._2456 or 1590_._208_._peg_._2517 or 1590_._208_._peg_._2518 or 1590_._208_._peg_._2530 or 1590_._208_._peg_._2754 or 1590_._208_._peg_._3045 or 1590_._208_._peg_._3150 or 1590_._208_._peg_._565) or (1590_._208_._peg_._2428 or 1590_._208_._peg_._2429 or 1590_._208_._peg_._2456 or 1590_._208_._peg_._2517 or 1590_._208_._peg_._2518 or 1590_._208_._peg_._2530 or 1590_._208_._peg_._2754 or 1590_._208_._peg_._3045 or 1590_._208_._peg_._3150 or 1590_._208_._peg_._565)

257. 8-methyl-trans-non-2-enoyl-ACP:NAD+ oxidoreductase (A-specific) (rxn05447_c), EC 1.3.1.0
   NADH + H+ + 8-methyl-trans-non-2-enoyl-ACP → NAD + 8-methyl-nonanoyl-ACP  (cytosol)
   Genes: 1590_._208_._peg_._202

258. 8-methyl-nonanoyl-ACP:malonyl-[acyl-carrier-protein] C-acyltransferase (decarboxylating) (rxn05421_c), EC 2.3.1.0
   Malonyl-acyl-carrierprotein- + 8-methyl-nonanoyl-ACP → CO2 + ACP + 10-methyl-3-oxo-undecanoyl-ACP  (cytosol)
   Genes: (1590_._208_._peg_._192 or 1590_._208_._peg_._684) and 1590_._208_._peg_._196

259. Undecaprenyl-diphospho-N-acetylmuramoyl-(N-acetylglucosamine)- (rxn03409_c), EC 6.3.1.2
   ATP + NH3 + Undecaprenyl-diphospho-N-acetylmuramoyl--N-acetylglucosamine-L-ala-D-glu-meso-2-6-diaminopimeloyl-D-ala-D-ala → ADP + Phosphate + H+ + Undecaprenyl-diphospho-N-acetylmuramoyl-(N-acetylglucosamine)-L-alanyl-D-glutaminyl-meso-2,6-diaminopimeloyl-D-alanyl-D-alanine  (cytosol)
   Genes: 1590_._208_._peg_._113

260. adenylate kinase (Inorganic triphosphate) (rxn10052_c)
   AMP + Triphosphate ⇌ ADP + PPi  (cytosol)
   Genes: 1590_._208_._peg_._1618

261. rxn04133 (rxn04133_c)
   H2O + 5-Hydroxyisourate → CO2 + H+ + Allantoin  (cytosol)

262. Acetamide amidohydrolase (rxn00231_c), EC 3.5.1.4
   H2O + Acetamide → NH3 + Acetate  (cytosol)
   Genes: 1590_._208_._peg_._3158

263. hydrogen peroxide reductase (thioredoxin) (rxn09296_c), EC 1.11.1.-
   H2O2 + trdrd → 2 H2O + trdox  (cytosol)
   Genes: Thioredoxin or Thioredoxin or Thioredoxin

264. trans-Octodec-2-enoyl-ACP:NAD+ oxidoreductase (A-specific) (rxn05464_c), EC 1.3.1.0
   NADH + H+ + trans-Octodec-2-enoyl-ACP → NAD + Octodecanoyl-ACP  (cytosol)
   Genes: 1590_._208_._peg_._202

265. CDP-diacylglycerol synthetase (n-C14:0) (rxn08307_c), EC 2.7.7.41
   CTP + 1,2-ditetradecanoyl-sn-glycerol 3-phosphate ⇌ PPi + H+ + CDP-1,2-ditetradecanoylglycerol  (cytosol)
   Genes: 1590_._208_._peg_._526

266. Glycolate oxidase (rxn08657_c)
   Glycolate + 2-Demethylmenaquinone 8 → Glyoxalate + 2-Demethylmenaquinol 8  (cytosol)
   Genes: 1590_._208_._peg_._1834

267. 2-dehydropantoate formaldehyde-lyase (3-methyl-2-oxobutanoate-forming) (rxn00905_c), EC 2.1.2.11, 4.1.2.12
   2-Dehydropantoate ⇌ Formaldehyde + 3-Methyl-2-oxobutanoate  (cytosol)
   Genes: 1590_._208_._peg_._2377

268. formaldehyde:NAD+ oxidoreductase (mycothiol-formylating) (rxn03618_c), EC 1.2.1.-, 1.2.1.66
   NAD + Formaldehyde + Mycothiol ⇌ NADH + H+ + S-Formylmycothiol  (cytosol)
   Genes: 1590_._208_._peg_._2270

269. rxn11584 (rxn11584_c), EC 3.1.8.1
   H2O + Aryl dialkyl phosphate ⇌ H+ + Phenol + Dialkyl phosphate  (cytosol)
   Genes: 1590_._208_._peg_._1319

270. Adenosine 3',5'-bisphosphate 3'-phosphohydrolase (rxn00137_c), EC 3.1.3.7
   H2O + Adenosine 3-5-bisphosphate → Phosphate + AMP  (cytosol)

271. Squalene epoxidase, endoplasmic reticular (NAD) (rxn13399_c)
   H2O + NAD + Squalene 2,3-oxide → NADH + O2 + H+ + Supraene  (cytosol)

272. Lysophospholipase L2 (2-acylglycerophosphoethanolamine, n-C18:0) (rxn08843_c), EC 3.1.1.5
   H+ + Glycerophosphoethanolamine + ocdca → H2O + 2-Acyl-sn-glycero-3-phosphoethanolamine (n-C18:0)  (cytosol)

273. Phospholipase A1 (phosphatidylethanolamine, n-C18:0) (periplasm) (rxn09135_c), EC 3.1.1.32
   H+ + ocdca + 2-Acyl-sn-glycero-3-phosphoethanolamine (n-C18:0) → H2O + phosphatidylethanolamine dioctadecanoyl  (cytosol)

274. Lysophospholipase L1 (2-acylglycerophosphoglycerol, n-C18:0) (periplasm) (rxn08815_c), EC 3.1.1.5
   H+ + ocdca + Glycerophosphoglycerol → H2O + 1-Acyl-sn-glycero-3-phosphoglycerol octadecanoyl  (cytosol)

275. Phospholipase A2 (phosphatidylglycerol, n-C18:0) (periplasm) (rxn09163_c), EC 3.1.1.4
   H+ + ocdca + 1-Acyl-sn-glycero-3-phosphoglycerol octadecanoyl → H2O + Phosphatidylglycerol dioctadecanoyl  (cytosol)

276. stearoyl-cardiolipin synthase (rxn10336_c)
   2 Phosphatidylglycerol dioctadecanoyl → Glycerol + Stearoylcardiolipin (B. subtilis)  (cytosol)

277. CDP-glycerol:poly(glycerophosphate) glycerophosphotransferase (rxn10192_c), EC 2.7.8.12
   45 CDPglycerol + N-Acetyl-beta-D-mannosaminyl-1,4-N-acetyl-D- glucosaminyldiphosphoundecaprenol → 45 CMP + 45 H+ + Prenol-45n teichoic acid  (cytosol)

278. Poly(glycerol-phosphate) alpha-glucosyltransferase (rxn10193_c), EC 2.4.1.52
   45 UDP-glucose + Prenol-45n teichoic acid ⇌ 45 UDP + Prenol-45n teichoic acid-glucose substituted  (cytosol)
   Genes: 1590_._208_._peg_._1718 or 1590_._208_._peg_._632 or 1590_._208_._peg_._633 or 1590_._208_._peg_._634

279. D-alanine-poly(phosphoribitol) ligase (rxn10191_c), EC 6.1.1.13
   45 ATP + 45 D-Alanine + Prenol-45n teichoic acid → 45 PPi + 45 AMP + 90 H+ + Prenol-45n teichoic acid-alanine substituted  (cytosol)
   Genes: 1590_._208_._peg_._496 and 1590_._208_._peg_._498 and 1590_._208_._peg_._499

280. 2-octaprenyl-6-methoxyphenol hydroxylase (rxn12224_c)
   O2 + 2-Octaprenyl-6-methoxyphenol → H2O + 2-Octaprenyl-6-methoxy-1,4-benzoquinone  (cytosol)

281. 2-octaprenylphenol hydroxylase (rxn12225_c)
   O2 + 2 2-Octaprenylphenol → 2 2-Octaprenyl-6-hydroxyphenol  (cytosol)

282. TECA4S (rxn10197_c)
   H2O + 30 UDP-glucose + 30 UDP-N-acetyl-D-galactosamine → 30 UDP + 30 H+ + 30 UMP + tcam  (cytosol)

283. Methyltransferase (rxn11944_c), EC 2.1.1.-
   S-Adenosyl-L-methionine + Tetrahydropteroyltri-L-glutamate → S-Adenosyl-homocysteine + H+ + 5-Methyltetrahydropteroyltri-L-glutamate  (cytosol)
   Genes: 1590_._208_._peg_._363 or 1590_._208_._peg_._587

284. S-Adenosyl-L-methionine:unsaturated-phospholipid methyltransferase (methenylating) (rxn06372_c), EC 2.1.1.16
   S-Adenosyl-L-methionine + Phospholipid olefinic fatty acid ⇌ S-Adenosyl-homocysteine + H+ + Phospholipid methylene fatty acid  (cytosol)
   Genes: 1590_._208_._peg_._2601

285. S-adenosylmethione:2-demthylmenaquinone methyltransferase (menaquinone 7) (rxn13661_c)
   S-Adenosyl-homocysteine + H+ + Menaquinone 7 → S-Adenosyl-L-methionine + 2dmmq7  (cytosol)

286. 1,4-dihydroxy-2-naphthoate octaprenyltransferase (rxn05267_c)
   NADH + CO2 + PPi + H+ + 2dmmq7 → NAD + 1-4-Dihydroxy-2-naphthoate + all-trans-Heptaprenyl diphosphate  (cytosol)

287. ADP:alpha-D-aldose-1-phosphate adenylyltransferase (rxn12158_c), EC 2.7.7.36
   ADP + Glucose-1-phosphate ⇌ Phosphate + ADPglucose  (cytosol)
   Genes: 1590_._208_._peg_._584

288. glycogen synthase (ADPGlc) (rxn08615_c), EC 2.4.1.21
   ADPglucose + glycogen(n-1) ⇌ ADP + Glycogen  (cytosol)
   Genes: 1590_._208_._peg_._2072

289. 1,4-alpha-glucan-branching enzyme (rxn05740_c)
   Phosphate + Glycogen ⇌ Glucose-1-phosphate + glycogen(n-1)  (cytosol)
   Genes: 1590_._208_._peg_._2071

290. biotin-carboxyl-carrier-protein:carbon-dioxide ligase (ADP-forming) (rxn06672_c), EC 6.3.4.14
   ATP + H2CO3 + Holo-[carboxylase] ⇌ ADP + Phosphate + H+ + Carboxybiotin-carboxyl-carrier protein  (cytosol)
   Genes: (1590_._208_._peg_._1453 or 1590_._208_._peg_._931) and (1590_._208_._peg_._199 or 1590_._208_._peg_._686)

291. Acetyl-CoA:carbon-dioxide ligase (ADP-forming) (rxn06673_c), EC 6.4.1.2
   Acetyl-CoA + Carboxybiotin-carboxyl-carrier protein → Malonyl-CoA + Holo-[carboxylase]  (cytosol)
   Genes: (1590_._208_._peg_._200 or 1590_._208_._peg_._687) and (1590_._208_._peg_._201 or 1590_._208_._peg_._688)